One subsystem of 303.754 (emmamglass/ProbioticsAndWomensHealth), a genome-scale metabolic model of Pseudomonas putida: 6 reactions and 14 genes.
The model file names no subsystems; reactions are grouped by the subsystem or pathway that their identifiers have in BiGG, VMH, KEGG or MetaCyc, so a group may be only a fragment of its pathway.
Gene identifiers with a prefix, such as bxe:Bxe_A0172, appear to be sequence matches in KEGG and can belong to other species.

1. 2,5-dioxopentanoate:NADP+ 5-oxidoreductase, EC 1.2.1.26, 1.2.1.3
   2,5-Dioxopentanoate + H2O + NADP <-> NADPH + 2-Oxoglutarate + 2 H+  (cytosol)
   Genes: bxe:Bxe_A0172 or abd:ABTW07_2160 or cnc:CNE_BB1p05400 or ppu:PP_5258 or ppuh:B479_19715 or ppt:PPS_3966 or ppt:PPS_2048 or pmon:X969_14875 or ppj:RK21_01450

2. D-Xylonolactone lactonohydrolase, EC 3.1.1.68
   D-Xylonolactone + H2O <-> D-Xylonate + H+  (cytosol)
   Genes: mym:A176_003701

3. GALU, EC 2.7.7.9
   UTP + Glucose-1-phosphate <-> PPi + UDP-glucose  (cytosol)
   Genes: ppt:PPS_3303

4. D-Altronate:NAD+ 3-oxidoreductase, EC 1.1.1.58
   D-Altronate + NAD <-> D-Tagaturonate + NADH + H+  (cytosol)
   Genes: sbu:SpiBuddy_3010

5. D-mannonate hydro-lyase, EC 4.2.1.8
   D-Mannonate -> H2O + 2-keto-3-deoxygluconate  (cytosol)
   Genes: sgl:SG1838

6. 2-Dehydro-3-deoxy-D-gluconate:NAD+ 5-oxidoreductase, EC 1.1.1.125, 1.1.1.127
   NAD + 2-keto-3-deoxygluconate <-> 2,5-Diketo-3-deoxy-D-gluconate + NADH + H+  (cytosol)
   Genes: bpt:Bpet0046

Genes: bxe:Bxe_A0172, abd:ABTW07_2160, cnc:CNE_BB1p05400, ppu:PP_5258, ppuh:B479_19715, ppt:PPS_3966, ppt:PPS_2048, pmon:X969_14875, ppj:RK21_01450, bpt:Bpet0046, mym:A176_003701, ppt:PPS_3303, sbu:SpiBuddy_3010, sgl:SG1838

Subsystem: Pentose and glucuronate interconversions